Pathway: ABC transporters - Leclercia sp. Colony189
KEGG pathway ler02010
Organism: Leclercia sp. Colony189 (Prokaryotes > Bacteria > Enterobacteria > Leclercia)
Projected from a reference pathway through KEGG orthologs, so not all of it need apply to this organism.
Class: Environmental Information Processing > Membrane transport

The ATP-binding cassette (ABC) transporters form one of the largest known protein families, and are widespread in bacteria, archaea, and eukaryotes. They couple ATP hydrolysis to active transport of a wide variety of substrates such as ions, sugars, lipids, sterols, peptides, proteins, and drugs. The structure of a prokaryotic ABC transporter usually consists of three components; typically two integral membrane proteins each having six transmembrane segments, two peripheral proteins that bind and hydrolyze ATP, and a periplasmic (or lipoprotein) substrate-binding protein. Many of the genes for the three components form operons as in fact observed in many bacterial and archaeal genomes. On the other hand, in a typical eukaryotic ABC transporter, the membrane spanning protein and the ATP-binding protein are fused, forming a multi-domain protein with the membrane-spanning domain (MSD) and the nucleotide-binding domain (NBD).

Interactions and regulation (reference wiring, genes placed by orthology):
* Key: -> activation, -| inhibition, => induced expression, =| repressed expression, --- binding, -+- dissociation, ..> indirect effect, -/- lost interaction, ... state change.
* Sulfate/Thiosulfate is linked to the complex of cysA + cysW + cysT + GNG29_16340 [cysP] (relation type not given)
* Orthophosphate is linked to the complex of pstB + pstA + pstC + pstS (relation type not given)
* Nitrate/Nitrite/Cyanate is linked to the complex of GNG29_12790 [nrtC] + ntrB + GNG29_12800 [nrtA] (relation type not given)
* L-Lysine/L-Arginine/L-Ornithine is linked to the complex of argT/GNG29_11630 [argT] + GNG29_15900 [hisQ] + GNG29_15895 [hisM] + hisP (relation type not given)
* L-Glutamine is linked to the complex of glnQ + glnP + glnH (relation type not given)
* Orthophosphoric monoester is linked to the complex of phnC + phnE + phnD (relation type not given)
* L-Histidine is linked to the complex of hisP + GNG29_15900 [hisQ] + GNG29_15895 [hisM] + hisJ (relation type not given)
* Capsular polysaccharide is linked to the complex of GNG29_03150 [kpsM] + GNG29_03145 [kpsT] + GNG29_03140 [kpsE] (relation type not given)
* Taurine is linked to the complex of tauB + tauC + tauA (relation type not given)
* Alkanesulfonate is linked to the complex of ssuB + ssuC + GNG29_07865 [ssuA] (relation type not given)
* L-Arginine is linked to the complex of artP + artQ + artM + GNG29_07425 [artI] + GNG29_07410 [artJ] (relation type not given)
* L-Glutamate/L-Aspartate is linked to the complex of GNG29_06310 [gltL] + gltJ + gltK + GNG29_06325 [gltI] (relation type not given)
* Spermidine/Putrescine is linked to the complex of potA + potB + potC + potD (relation type not given)
* Thiamine is linked to the complex of thiQ + thiP + GNG29_03840 [thiB] (relation type not given)
* Fe3+ is linked to the complex of GNG29_11175 [afuC]/GNG29_04810 [afuC] + GNG29_04815 [afuB] + GNG29_04820 [afuA]/GNG29_11170 [afuA] (relation type not given)
* Molybdate is linked to the complex of modF + modC + modB + modA (relation type not given)
* L-Cystine is linked to the complex of yecC + tcyL + tcyJ (relation type not given)
* L-Amino acid is linked to the complex of GNG29_20720 [aapP] + GNG29_20715 [aapM] + GNG29_20710 [aapQ] + GNG29_20705 [aapJ] (relation type not given)
* Lipoprotein is linked to the complex of lolD + lolC/lolE (relation type not given)
* Putrescine is linked to the complex of potI + potG + potF + potH (relation type not given)
* Lipopolysaccharide is linked to the complex of lptB + lptG + lptF (relation type not given)
* Maltose/Maltodextrin is linked to the complex of malK + malG + malF + malE (relation type not given)
* Betaine/Choline/L-Proline is linked to the complex of proV + proW + proX (relation type not given)
* Betaine/Choline/L-Proline is linked to the complex of osmV/GNG29_15215 [opuA] + osmW group (osmW, osmY, GNG29_15210 [opuBD], GNG29_15220 [opuBD]) + osmX/GNG29_15225 [opuC] (relation type not given)
* Galactose oligosaccharide/Cyclomaltodextrin/Maltodextrin is linked to malK (relation type not given)
* L-Valine/L-Leucine/L-Isoleucine is linked to the complex of livF/GNG29_11075 [livF] + livG/GNG29_11070 [livG] + livM/GNG29_11065 [livM] + livH/GNG29_11060 [livH] + livk/GNG29_11080 [livK]/GNG29_21515 [livK] (relation type not given)
* Mannitol/D-Sorbitol is linked to malK (relation type not given)
* D-Methionine is linked to the complex of metN/GNG29_09720 [metN] + metI/GNG29_09725 [metI] + nlpA/metQ/GNG29_09730 [metQ] (relation type not given)
* Urea is linked to the complex of urtE/GNG29_06870 [urtE] + urtD + urtC + urtB + urtA (relation type not given)
* Pectate/D-Galacturonate is linked to the complex of ugpC + GNG29_18625 [togN] + GNG29_18620 [togM] + GNG29_18990 [togB]/GNG29_18635 [togB] (relation type not given)
* Oligopeptide is linked to the complex of oppF + oppD + oppC + oppB + oppA/GNG29_08015 [oppA]/GNG29_12325 [oppA] (relation type not given)
* Dipeptide/Heme/5-Aminolevulinate is linked to the complex of dppF + dppD + dppC + dppB + GNG29_11595 [dppA]/GNG29_00850 [dppA]/GNG29_11455 [dppA] (relation type not given)
* alpha,alpha-Trehalose/Maltose is linked to malK (relation type not given)
* Glutathione is linked to the complex of gsiA + gsiD + gsiC + gsiB (relation type not given)
* Phospholipid is linked to the complex of mlaF + mlaE + mlaC + mlaD + mlaB (relation type not given)
* Vitamin B12 is linked to the complex of btuD + btuC + btuF (relation type not given)
* Coelichelin/Fe-enterobactin is linked to the complex of fepB + fepD + fepC + fepG (relation type not given)
* Fe(III)hydroxamate is linked to the complex of fhuD + fhuB + fhuC (relation type not given)
* Zinc cation is linked to the complex of znuC + znuB + znuA (relation type not given)
* L-Arabinose is linked to the complex of GNG29_14275 [araG] + araH + GNG29_14280 [araF] (relation type not given)
* Methyl beta-D-galactoside is linked to the complex of mglA + mglC + mglB (relation type not given)
* D-Xylose is linked to the complex of GNG29_00715 [xylG] + GNG29_00710 [xylH] + xylF (relation type not given)
* AI-2/D-Ribose/D-Xylose is linked to the complex of rbsA/GNG29_01440 [rbsA] + rbsC/GNG29_01435 [rbsC] + rbsB/GNG29_01430 [rbsB] (relation type not given)
* D-Galactofuranose is linked to the complex of GNG29_02520 [ytfQ] + GNG29_02525 [ytfR] + yjfF/GNG29_02530 [ytfT] (relation type not given)
* D-Rhamnose is linked to the complex of GNG29_22605 [rhaT] + GNG29_22615 [rhaQ] + GNG29_22610 [rhaP] + rhaS (relation type not given)
* Erythritol is linked to the complex of GNG29_05830 [eryE] + GNG29_05825 [eryF] + GNG29_05840 [eryG] (relation type not given)
* AI-2 is linked to the complex of lsrA + GNG29_19890 [lsrD] + lsrC + lsrB (relation type not given)
* sn-Glycerol 3-phosphate is linked to the complex of ugpC + ugpE + ugpA + ugpB (relation type not given)

Genes:
* GNG29_16340: sulfate ABC transporter substrate-binding protein [K02048]
* GNG29_22535: sulfate ABC transporter substrate-binding protein [K23163]
* cysT (GNG29_16335): sulfate/thiosulfate ABC transporter permease CysT [K02046]
* cysW (GNG29_16330): sulfate/thiosulfate ABC transporter permease CysW [K02047]
* cysA (GNG29_16325): sulfate/thiosulfate ABC transporter ATP-binding protein CysA [K02045; EC 7.3.2.3]
* GNG29_12800: nitrate ABC transporter substrate-binding protein [K15576]
* ntrB (GNG29_12795): nitrate ABC transporter permease [K15577]
* GNG29_12790: ATP-binding cassette domain-containing protein [K15578; EC 7.3.2.4]
* tauA (GNG29_04840): taurine ABC transporter substrate-binding protein [K15551]
* tauC (GNG29_04850): taurine ABC transporter permease TauC [K15552]
* tauB (GNG29_04845): taurine ABC transporter ATP-binding subunit [K10831; EC 7.6.2.7]
* GNG29_07865: aliphatic sulfonate ABC transporter substrate-binding protein [K15553]
* ssuC (GNG29_07855): aliphatic sulfonate ABC transporter permease SsuC [K15554]
* ssuB (GNG29_07850): aliphatic sulfonates ABC transporter ATP-binding protein [K15555; EC 7.6.2.14]
* modA (GNG29_06755): molybdate ABC transporter substrate-binding protein [K02020]
* modB (GNG29_06760): molybdate ABC transporter permease subunit [K02018]
* modC (GNG29_06765): molybdenum ABC transporter ATP-binding protein ModC [K02017; EC 7.3.2.5]
* modF (GNG29_06740): molybdate ABC transporter ATP-binding protein ModF [K05776]
* GNG29_04820: extracellular solute-binding protein [K02012]
* GNG29_11170: extracellular solute-binding protein [K02012]
* GNG29_04815: ABC transporter permease subunit [K02011]
* GNG29_11175: ATP-binding cassette domain-containing protein [K02010; EC 7.2.2.7]
* GNG29_04810: ferric ABC transporter ATP-binding protein [K02010; EC 7.2.2.7]
* GNG29_03840: thiamine ABC transporter substrate binding subunit [K02064]
* thiP (GNG29_03835): thiamine/thiamine pyrophosphate ABC transporter permease ThiP [K02063]
* thiQ (GNG29_03830): thiamine ABC transporter ATP-binding protein ThiQ [K02062; EC 7.6.2.15]
* potD (GNG29_08850): spermidine/putrescine ABC transporter substrate-binding protein PotD [K11069]
* potC (GNG29_08855): spermidine/putrescine ABC transporter permease PotC [K11070]
* potB (GNG29_08860): spermidine/putrescine ABC transporter permease PotB [K11071]
* potA (GNG29_08865): spermidine/putrescine ABC transporter ATP-binding protein PotA [K11072; EC 7.6.2.11]
* potF (GNG29_07370): spermidine/putrescine ABC transporter substrate-binding protein PotF [K11073]
* potI (GNG29_07385): putrescine ABC transporter permease PotI [K11074]
* potH (GNG29_07380): putrescine ABC transporter permease PotH [K11075]
* potG (GNG29_07375): putrescine ABC transporter ATP-binding subunit PotG [K11076; EC 7.6.2.16]
* proX (GNG29_17975): glycine betaine/L-proline ABC transporter substrate-binding protein ProX [K02002]
* proW (GNG29_17970): glycine betaine/L-proline ABC transporter permease ProW [K02001]
* proV (GNG29_17965): glycine betaine/L-proline ABC transporter ATP-binding protein ProV [K02000; EC 7.6.2.9]
* osmX (GNG29_10325): osmoprotectant ABC transporter substrate-binding protein OsmX [K05845]
* GNG29_15225: ABC transporter substrate-binding protein [K05845]
* osmW (GNG29_10320): osmoprotectant ABC transporter permease OsmW [K05846]
* osmY (GNG29_10330): osmoprotectant ABC transporter permease OsmY [K05846]
* GNG29_15210: ABC transporter permease subunit [K05846]
* GNG29_15220: ABC transporter permease subunit [K05846]
* osmV (GNG29_10315): osmoprotectant ABC transporter ATP-binding protein OsmV [K05847; EC 7.6.2.9]
* GNG29_15215: ATP-binding cassette domain-containing protein [K05847; EC 7.6.2.9]
* malE (GNG29_01145): maltose/maltodextrin ABC transporter substrate-binding protein MalE [K10108]
* malF (GNG29_01140): maltose ABC transporter permease MalF [K10109]
* malG (GNG29_01135): maltose ABC transporter permease MalG [K10110]
* malK (GNG29_01150): maltose/maltodextrin ABC transporter ATP-binding protein MalK [K10111; EC 7.5.2.-]
* GNG29_18990: extracellular solute-binding protein [K10192]
* GNG29_18635: extracellular solute-binding protein [K10192]
* GNG29_18620: ABC transporter permease subunit [K10193]
* GNG29_18625: ABC transporter permease subunit [K10194]
* ugpC (GNG29_18630): sn-glycerol-3-phosphate ABC transporter ATP-binding protein UgpC [K10195]
* mlaC (GNG29_20310): phospholipid-binding protein MlaC [K07323]
* mlaD (GNG29_20315): outer membrane lipid asymmetry maintenance protein MlaD [K02067]
* mlaE (GNG29_20320): lipid asymmetry maintenance ABC transporter permease subunit MlaE [K02066]
* mlaB (GNG29_20305): lipid asymmetry maintenance protein MlaB [K07122]
* mlaF (GNG29_20325): phospholipid ABC transporter ATP-binding protein MlaF [K02065]
* GNG29_01430: substrate-binding domain-containing protein [K10439]
* rbsB (GNG29_22910): ribose ABC transporter substrate-binding protein RbsB [K10439]
* GNG29_01435: ribose ABC transporter permease [K10440]
* rbsC (GNG29_22915): ribose ABC transporter permease [K10440]
* GNG29_01440: ATP-binding cassette domain-containing protein [K10441; EC 7.5.2.7]
* rbsA (GNG29_22920): ribose ABC transporter ATP-binding protein RbsA [K10441; EC 7.5.2.7]
* rbsD (GNG29_22925): D-ribose pyranase [K06726; EC 5.4.99.62]
* GNG29_14280: substrate-binding domain-containing protein [K10537]
* araH (GNG29_14270): L-arabinose ABC transporter permease AraH [K10538]
* GNG29_14275: L-arabinose ABC transporter ATP-binding protein AraG [K10539; EC 7.5.2.12]
* GNG29_02520: substrate-binding domain-containing protein [K23508]
* GNG29_02530: ABC transporter permease [K23509]
* yjfF (GNG29_02535): sugar ABC transporter permease YjfF [K23509]
* GNG29_02525: ATP-binding cassette domain-containing protein [K10820; EC 7.5.2.9]
* mglB (GNG29_15335): galactose/glucose ABC transporter substrate-binding protein MglB [K10540]
* mglC (GNG29_15325): galactose/methyl galactoside ABC transporter permease MglC [K10541]
* mglA (GNG29_15330): galactose/methyl galactoside ABC transporter ATP-binding protein MglA [K10542; EC 7.5.2.11]
* xylF (GNG29_00720): D-xylose ABC transporter substrate-binding protein [K10543]
* GNG29_00710: sugar ABC transporter permease [K10544]
* GNG29_00715: xylose ABC transporter ATP-binding protein [K10545; EC 7.5.2.10]
* rhaS (GNG29_22600): rhamnose ABC transporter substrate-binding protein [K10559]
* GNG29_22610: ABC transporter permease [K10560]
* GNG29_22615: ABC transporter permease [K10561]
* GNG29_22605: ATP-binding cassette domain-containing protein [K10562; EC 7.5.2.-]
* GNG29_05840: substrate-binding domain-containing protein [K17202]
* GNG29_05825: ABC transporter permease [K17203]
* GNG29_05830: ATP-binding cassette domain-containing protein [K17204]
* ugpB (GNG29_21450): sn-glycerol-3-phosphate ABC transporter substrate-binding protein UgpB [K05813]
* ugpA (GNG29_21445): sn-glycerol-3-phosphate ABC transporter permease UgpA [K05814]
* ugpE (GNG29_21440): sn-glycerol-3-phosphate ABC transporter permease UgpE [K05815]
* ugpC (GNG29_21435): sn-glycerol-3-phosphate ABC transporter ATP-binding protein UgpC [K05816; EC 7.6.2.10]
* pstS (GNG29_23030): phosphate ABC transporter substrate-binding protein PstS [K02040]
* pstC (GNG29_23035): phosphate ABC transporter permease PstC [K02037]
* pstA (GNG29_23040): phosphate ABC transporter permease PstA [K02038]
* pstB (GNG29_23045): phosphate ABC transporter ATP-binding protein PstB [K02036; EC 7.3.2.1]
* phnD (GNG29_01520): phosphonate ABC transporter substrate-binding protein [K02044]
* phnE (GNG29_01515): phosphonate ABC transporter, permease protein PhnE [K02042]
* phnC (GNG29_01525): phosphonate ABC transporter ATP-binding protein [K02041; EC 7.3.2.2]
* GNG29_11630: transporter substrate-binding domain-containing protein [K10013]
* argT (GNG29_15910): lysine/arginine/ornithine ABC transporter substrate-binding protein ArgT [K10013]
* GNG29_15895: ABC transporter permease subunit [K10015]
* GNG29_15900: ABC transporter permease subunit [K10016]
* hisP (GNG29_15890): histidine ABC transporter ATP-binding protein HisP [K10017; EC 7.4.2.1]
* hisJ (GNG29_15905): histidine ABC transporter substrate-binding protein HisJ [K10014]
* glnH (GNG29_07045): glutamine ABC transporter substrate-binding protein GlnH [K10036]
* glnP (GNG29_07040): glutamine ABC transporter permease GlnP [K10037]
* glnQ (GNG29_07035): glutamine ABC transporter ATP-binding protein GlnQ [K10038; EC 7.4.2.1]
* GNG29_07410: arginine ABC transporter substrate-binding protein [K09996]
* GNG29_07425: arginine ABC transporter substrate-binding protein [K09997]
* artM (GNG29_07415): arginine ABC transporter permease ArtM [K09998]
* artQ (GNG29_07420): arginine ABC transporter permease ArtQ [K09999]
* artP (GNG29_07430): arginine ABC transporter ATP-binding protein ArtP [K10000; EC 7.4.2.1]
* GNG29_06325: glutamate/aspartate ABC transporter substrate-binding protein [K10001]
* gltK (GNG29_06315): glutamate/aspartate ABC transporter permease GltK [K10002]
* gltJ (GNG29_06320): glutamate/aspartate ABC transporter permease GltJ [K10003]
* GNG29_06310: ATP-binding cassette domain-containing protein [K10004; EC 7.4.2.1]
* GNG29_20705: transporter substrate-binding domain-containing protein [K09969]
* GNG29_20710: ABC transporter permease subunit [K09970]
* GNG29_20715: ABC transporter permease subunit [K09971]
* GNG29_20720: ATP-binding cassette domain-containing protein [K09972; EC 7.4.2.1]
* tcyJ (GNG29_14445): cystine ABC transporter substrate-binding protein [K02424]
* tcyL (GNG29_14435): cystine ABC transporter permease [K10009]
* yecC (GNG29_14430): L-cystine ABC transporter ATP-binding protein YecC [K10010; EC 7.4.2.1]
* GNG29_11080: ABC transporter substrate-binding protein [K01999]
* livk (GNG29_21475): high-affinity branched-chain amino acid ABC transporter substrate-binding protein LivK [K01999]
* GNG29_21515: high-affinity branched-chain amino acid ABC transporter substrate-binding protein [K01999]
* GNG29_11060: branched-chain amino acid ABC transporter permease [K01997]
* livH (GNG29_21470): high-affinity branched-chain amino acid ABC transporter permease LivH [K01997]
* GNG29_11065: ABC transporter ATP-binding protein [K01998]
* livM (GNG29_21465): high-affinity branched-chain amino acid ABC transporter permease LivM [K01998]
* GNG29_11070: ATP-binding cassette domain-containing protein [K01995]
* livG (GNG29_21460): high-affinity branched-chain amino acid ABC transporter ATP-binding protein LivG [K01995]
* GNG29_11075: ATP-binding cassette domain-containing protein [K01996]
* livF (GNG29_21455): high-affinity branched-chain amino acid ABC transporter ATP-binding protein LivF [K01996]
* nlpA (GNG29_00265): lipoprotein NlpA [K02073]
* GNG29_09730: methionine ABC transporter substrate-binding protein [K02073]
* metQ (GNG29_04450): methionine ABC transporter substrate-binding lipoprotein MetQ [K02073]
* GNG29_09725: ABC transporter permease subunit [K02072]
* metI (GNG29_04455): methionine ABC transporter permease MetI [K02072]
* GNG29_09720: ATP-binding cassette domain-containing protein [K02071]
* metN (GNG29_04460): methionine ABC transporter ATP-binding protein MetN [K02071]
* urtA (GNG29_10580): urea ABC transporter substrate-binding protein [K11959]
* urtB (GNG29_10585): urea ABC transporter permease subunit UrtB [K11960]
* urtC (GNG29_10590): urea ABC transporter permease subunit UrtC [K11961]
* urtD (GNG29_10595): urea ABC transporter ATP-binding protein UrtD [K11962]
* urtE (GNG29_10600): urea ABC transporter ATP-binding subunit UrtE [K11963]
* GNG29_06870: ATP-binding cassette domain-containing protein [K11963]
* oppA (GNG29_12665): oligopeptide ABC transporter substrate-binding protein OppA [K15580]
* GNG29_08015: oligopeptide ABC transporter substrate-binding protein OppA [K15580]
* GNG29_12325: oligopeptide ABC transporter substrate-binding protein OppA [K15580]
* oppB (GNG29_12660): oligopeptide ABC transporter permease OppB [K15581]
* oppC (GNG29_12655): oligopeptide ABC transporter permease OppC [K15582]
* oppD (GNG29_12650): oligopeptide ABC transporter ATP-binding protein OppD [K15583]
* oppF (GNG29_12645): murein tripeptide/oligopeptide ABC transporter ATP binding protein OppF [K10823]
* GNG29_11595: ABC transporter substrate-binding protein [K12368]
* GNG29_00850: ABC transporter substrate-binding protein [K12368]
* GNG29_11455: ABC transporter substrate-binding protein [K12368]
* dppB (GNG29_00855): dipeptide ABC transporter permease DppB [K12369]
* dppC (GNG29_00860): dipeptide ABC transporter permease DppC [K12370]
* dppD (GNG29_00865): dipeptide ABC transporter ATP-binding protein [K12371]
* dppF (GNG29_00870): dipeptide ABC transporter ATP binding subunit DppF [K12372]
* sapA (GNG29_12385): peptide ABC transporter substrate-binding protein SapA [K19226]
* sapB (GNG29_12390): peptide ABC transporter permease SapB [K19227]
* sapC (GNG29_12395): peptide ABC transporter permease SapC [K19228]
* sapD (GNG29_12400): peptide ABC transporter ATP-binding protein SapD [K19229]
* sapF (GNG29_12405): peptide ABC transporter ATP-binding protein SapF [K19230]
* gsiB (GNG29_07155): glutathione ABC transporter substrate-binding protein GsiB [K13889]
* gsiC (GNG29_07160): glutathione ABC transporter permease GsiC [K13890]
* gsiD (GNG29_07165): glutathione ABC transporter permease GsiD [K13891]
* gsiA (GNG29_07150): glutathione ABC transporter ATP-binding protein GsiA [K13892]
* GNG29_15470: ABC transporter substrate-binding protein [K13893]
* yejB (GNG29_15475): microcin C ABC transporter permease YejB [K13894]
* GNG29_15480: ABC transporter permease subunit [K13895]
* yejF (GNG29_15485): microcin C ABC transporter ATP-binding protein YejF [K13896]
* fepB (GNG29_06040): Fe2+-enterobactin ABC transporter substrate-binding protein [K23185]
* fepD (GNG29_06030): Fe(3+)-siderophore ABC transporter permease [K23186]
* fepG (GNG29_06025): iron-enterobactin ABC transporter permease [K23187]
* fepC (GNG29_06020): iron-enterobactin ABC transporter ATP-binding protein [K23188; EC 7.2.2.17, 7.2.2.-]
* fhuD (GNG29_04230): Fe(3+)-hydroxamate ABC transporter substrate-binding protein FhuD [K23227]
* fhuB (GNG29_04235): Fe(3+)-hydroxamate ABC transporter permease FhuB [K23228]
* fhuC (GNG29_04225): Fe3+-hydroxamate ABC transporter ATP-binding protein FhuC [K10829; EC 7.2.2.16]
* btuF (GNG29_04260): vitamin B12 ABC transporter substrate-binding protein BtuF [K06858]
* btuC (GNG29_09595): vitamin B12 ABC transporter permease BtuC [K06073]
* btuD (GNG29_09605): vitamin B12 ABC transporter ATP-binding protein BtuD [K06074; EC 7.6.2.8]
* znuA (GNG29_13775): zinc ABC transporter substrate-binding protein ZnuA [K09815]
* znuB (GNG29_13785): zinc ABC transporter permease subunit ZnuB [K09816]
* znuC (GNG29_13780): zinc ABC transporter ATP-binding protein ZnuC [K09817; EC 7.2.2.20]
* lsrB (GNG29_19885): autoinducer 2 ABC transporter substrate-binding protein LsrB [K10555]
* lsrC (GNG29_19895): autoinducer 2 ABC transporter permease LsrC [K10556]
* GNG29_19890: autoinducer 2 import system permease LsrD [K10557]
* lsrA (GNG29_19900): autoinducer 2 ABC transporter ATP-binding protein LsrA [K10558]
* GNG29_03140: sugar transporter [K10107]
* GNG29_03150: ABC transporter [K09688]
* GNG29_03145: ATP-binding cassette domain-containing protein [K09689; EC 7.6.2.12]
* lolC (GNG29_08815): lipoprotein-releasing ABC transporter permease subunit LolC [K09808]
* lolE (GNG29_08825): lipoprotein-releasing ABC transporter permease subunit LolE [K09808]
* lolD (GNG29_08820): lipoprotein-releasing ABC transporter ATP-binding protein LolD [K09810; EC 7.6.2.-]
* lptF (GNG29_20405): LPS export ABC transporter permease LptF [K07091]
* lptG (GNG29_20400): LPS export ABC transporter permease LptG [K11720]
* lptB (GNG29_20355): LPS export ABC transporter ATP-binding protein [K06861; EC 7.5.2.5]
* ftsX (GNG29_21525): cell division protein FtsX [K09811]
* ftsE (GNG29_21530): cell division ATP-binding protein FtsE [K09812]
* msbA (GNG29_07755): lipid A ABC transporter ATP-binding protein/permease MsbA [K11085; EC 7.5.2.6]
* GNG29_05255: SmdA family multidrug ABC transporter permease/ATP-binding protein [K18889]
* GNG29_05260: SmdB family multidrug efflux ABC transporter permease/ATP-binding protein [K18890]
* GNG29_02115: ATP-binding cassette domain-containing protein [K13409]
* GNG29_16085: type I secretion system permease/ATPase [K12541]
* GNG29_17660: type I secretion system permease/ATPase [K12541]
* cydC (GNG29_07635): cysteine/glutathione ABC transporter ATP-binding protein/permease CydC [K16012]
* cydD (GNG29_07640): cysteine/glutathione ABC transporter permease/ATP-binding protein CydD [K16013]
* macB (GNG29_07600): macrolide ABC transporter ATP-binding protein/permease MacB [K05685; EC 7.6.2.-]
* GNG29_15570: multidrug ABC transporter permease/ATP-binding protein [K06159]

Compounds on the reference map, across all species:
Orthophosphate; L-Glutamate; D-Glucose; Heme; Manganese; Glycine; Zinc cation; L-Alanine; L-Lysine; L-Aspartate; Glutathione; Sulfate; L-Arginine; L-Glutamine; L-Serine; Copper; L-Ornithine; L-Phenylalanine; Urea; Nitrite; Sucrose; sn-Glycerol 3-phosphate; D-Fructose; Oligopeptide; Dipeptide; Choline; Glycerol; Biotin; D-Ribose; L-Leucine; Putrescine; L-Histidine; myo-Inositol; N-Acetyl-D-glucosamine; L-Proline; L-Amino acid; D-Mannose; Cobalt ion; D-Xylose; L-Valine; Cellobiose; L-Threonine; Maltose; Adenosine; Lactose; Nitrate; Taurine; Riboflavin; L-Arabinose; HCO3-; Nickel; Inosine; Uridine; Spermidine; Thiosulfate; Deoxyguanosine; D-Galacturonate; Lipopolysaccharide; Thiamine; Xylitol; Guanosine; Mannitol; L-Isoleucine; 5-Aminolevulinate; Pectate; Cytidine; Carnitine; L-Cystine; Raffinose; Erythritol; Deoxyuridine; Deoxyadenosine; Betaine; D-Sorbitol; D-Methionine; Phospholipid; Deoxycytidine; Choline sulfate; Cyclomaltodextrin; alpha,alpha-Trehalose; Orthophosphoric monoester; Hydroxyproline; Inositol 1-phosphate; 4-Trimethylammoniobutanoate; 4-Amino-5-hydroxymethyl-2-methylpyrimidine; Sodium cation; Cyanate; D-Allose; Phthalate; Xylobiose; Bacitracin; Chitobiose; Nopaline; D-Rhamnose; Xanthosine; Lipoprotein; Maltotriose; Maltodextrin; Oleandomycin; Isomaltotriose; Digalacturonate; 2-Aminoethylphosphonate; Galactose oligosaccharide; Methyl beta-D-galactoside; (E)-4-(Trimethylammonio)but-2-enoate; Octopine; Ciprofloxacin; Melibiose; Deoxyinosine; Vitamin B12; Fe(III)hydroxamate; Fe(III)dicitrate; Fe-enterobactin; Molybdate; Norfloxacin; Capsular polysaccharide; Lipo-oligosaccharide; Teichoic acid; Hemine; Sparfloxacin; Moxifloxacin; Polymyxin B; Colistin sulfate; Fe2+; Fe3+; Alkanesulfonate; Coelichelin; AI-2; Mannopine; Nickel(2+); N-Formyl-4-amino-5-aminomethyl-2-methylpyrimidine; alpha-1,5-L-Arabinobiose; alpha-1,5-L-Arabinotriose; alpha-1,5-L-Arabinotetraose; Aldotetraouronic acid; Tungstate; D-Galactofuranose; S-Methyl-L-cysteine; Maltotetraose
